Glutathione metabolism in Mycobacterium abscessus M152
Subsystem of AGORA2 Mycobacterium abscessus M152, a genome-scale metabolic model of Mycobacterium abscessus M152, version 2.01. It holds 5 reactions and 9 genes.
Reactions are grouped by the subsystem they have in other AGORA2 strains.

1. (5-Glutamyl)-peptide:amino-acid 5-glutamyltransferase (5GLUP5T1), EC 2.3.2.2
   L-3-Cyanoalanine + L-glutamate + H+ <=> gamma-Glutamyl-beta-cyanoalanine + H2O  (cytoplasm)
   Genes: Y1I_RS0117350 or Y1I_RS0113200

2. (5-Glutamyl)-peptide:amino-acid 5-glutamyltransferase (5GLUP5T2), EC 2.3.2.2
   L-3-Cyanoalanine + L-glutamate + 2 H+ => gamma-Glutamyl-3-aminopropiononitrile + CO2 + H2O  (cytoplasm)
   Genes: Y1I_RS0113200 or Y1I_RS0117350

3. Alanyl Aminopeptidase (Cys-Gly) (AMPTASECG), EC 3.4.11.1, 3.4.11.2, 3.4.11.23, 3.4.13.-, 3.4.13.18
   L-cysteinylglycine + H2O => L-cysteine + Glycine  (cytoplasm)
   Genes: Y1I_RS0106040 or Y1I_RS0122165 or Y1I_RS0108735 or Y1I_RS0103420 or Y1I_RS0117100 or Y1I_RS0104920

4. Gamma-glutamyltransferase (GGTA), EC 2.3.2.2
   L-cysteinylglycine + L-glutamate => Reduced glutathione + H2O  (cytoplasm)
   Genes: Y1I_RS0117350 or Y1I_RS0113200

5. Glutathione Peroxidase (GTHP), EC 1.11.1.9
   2 Reduced glutathione + Hydrogen peroxide => Oxidized glutathione + 2 H2O  (cytoplasm)
   Genes: Y1I_RS0113245

Genes: Y1I_RS0117350, Y1I_RS0113200, Y1I_RS0106040, Y1I_RS0122165, Y1I_RS0108735, Y1I_RS0103420, Y1I_RS0117100, Y1I_RS0104920, Y1I_RS0113245